AGORA2 Lactobacillus acidipiscis DSM 15836: Glutathione metabolism
Organism: Lactobacillus acidipiscis DSM 15836
3 reactions and 5 genes.
Reactions are grouped by the subsystem they have in other AGORA2 strains.

1. Alanyl Aminopeptidase (Cys-Gly) (AMPTASECG), EC 3.4.11.1, 3.4.11.2, 3.4.11.23, 3.4.13.-, 3.4.13.18
   L-cysteinylglycine + H2O -> L-cysteine + Glycine  (cytoplasm)
   Genes: FC65_RS06395 or FC65_RS03200

2. Gamma-glutamyltransferase (GGTA), EC 2.3.2.2
   L-cysteinylglycine + L-glutamate -> Reduced glutathione + H2O  (cytoplasm)

3. Glutathione Peroxidase (GTHP), EC 1.11.1.9
   2 Reduced glutathione + Hydrogen peroxide -> Oxidized glutathione + 2 H2O  (cytoplasm)
   Genes: FC65_RS01045 or FC65_RS04495 or FC65_RS01540

Genes: FC65_RS06395, FC65_RS03200, FC65_RS01045, FC65_RS04495, FC65_RS01540